Geraniol degradation in Toxoplasma gondii ME49
Subsystem of model_tgondii_dss (BioSystemsUM/merlinv4_paper), a genome-scale metabolic model of Toxoplasma gondii ME49. It holds 4 reactions and 4 genes.

1. 5-Methyl-3-oxo-4-hexenoyl-CoA + CoA <=> 3-Methylcrotonyl-CoA + Acetyl-CoA, EC 2.3.1.16
   5-Methyl-3-oxo-4-hexenoyl-CoA + CoA <=> 3-Methylcrotonyl-CoA + Acetyl-CoA  (inside)
   Genes: TGME49_273740

2. 7-Methyl-3-oxo-6-octenoyl-CoA + CoA <=> 5-Methylhex-4-enoyl-CoA + Acetyl-CoA, EC 2.3.1.16
   7-Methyl-3-oxo-6-octenoyl-CoA + CoA <=> 5-Methylhex-4-enoyl-CoA + Acetyl-CoA  (inside)
   Genes: TGME49_273740

3. (2E)-5-Methylhexa-2,4-dienoyl-CoA + H2O <=> 3-Hydroxy-5-methylhex-4-enoyl-CoA, EC 4.2.1.17
   H2O + (2E)-5-Methylhexa-2,4-dienoyl-CoA <=> 3-Hydroxy-5-methylhex-4-enoyl-CoA  (inside)
   Genes: TGME49_242390 or TGME49_317705

4. 3-Hydroxy-3-(4-methylpent-3-en-1-yl)glutaryl-CoA <=> 7-Methyl-3-oxo-6-octenoyl-CoA + Acetate, EC 4.1.3.4, 4.1.3.26
   3-Hydroxy-3-(4-methylpent-3-en-1-yl)glutaryl-CoA <=> Acetate + 7-Methyl-3-oxo-6-octenoyl-CoA  (inside)
   Genes: TGME49_204460

Genes: TGME49_273740, TGME49_242390, TGME49_317705, TGME49_204460